Pathway: Pantothenate and CoA biosynthesis - Yersinia pseudotuberculosis IP 32953 (serotype 1)
KEGG pathway ypo00770
Organism: Yersinia pseudotuberculosis IP 32953 (serotype 1) (Prokaryotes > Bacteria > Enterobacteria > Yersinia)
The steps and any description are KEGG's general ones. This genome's genes are matched to them by orthology.
Class: Metabolism > Metabolism of cofactors and vitamins

[Pantothenate biosynthesis, valine/L-aspartate => pantothenate (module M00119, complete in this genome)]
(1) L-Valine <=> 3-Methyl-2-oxobutanoic acid. L-Valine + 2-Oxoglutarate <=> 3-Methyl-2-oxobutanoic acid + L-Glutamate (R01214, EC 2.6.1.42). Catalysed by branched-chain amino acid aminotransferase: ilvE (BZ17_2454).
(2) 3-Methyl-2-oxobutanoic acid => 2-Dehydropantoate. 5,10-Methylenetetrahydrofolate + 3-Methyl-2-oxobutanoic acid + H2O <=> Tetrahydrofolate + 2-Dehydropantoate (R01226, EC 2.1.2.11). Catalysed by 3-methyl-2-oxobutanoate hydroxymethyltransferase: panB (BZ17_1825).
(3) 2-Dehydropantoate <=> (R)-Pantoate. (R)-Pantoate + NADP+ <=> 2-Dehydropantoate + NADPH + H+ (R02472, EC 1.1.1.169). Catalysed by 2-dehydropantoate 2-reductase: BZ17_1602.
(4) New starting compound: L-Aspartate => beta-Alanine. L-Aspartate <=> beta-Alanine + CO2 (R00489, EC 4.1.1.11). Catalysed by aspartate 1-decarboxylase: panD (BZ17_1827).
(5) (R)-Pantoate + beta-Alanine => Pantothenate. ATP + (R)-Pantoate + beta-Alanine <=> AMP + Diphosphate + Pantothenate (R02473, EC 6.3.2.1). Catalysed by pantoate--beta-alanine ligase: panC (BZ17_1826).

[Coenzyme A biosynthesis, pantothenate => CoA (module M00120, complete in this genome)]
(1) Pantothenate => D-4'-Phosphopantothenate. ATP + Pantothenate <=> ADP + D-4'-Phosphopantothenate (R03018, EC 2.7.1.33). Catalysed by type I pantothenate kinase: coaA (BZ17_2304).
(2) D-4'-Phosphopantothenate => (R)-4'-Phosphopantothenoyl-L-cysteine. CTP + D-4'-Phosphopantothenate + L-Cysteine <=> CMP + Diphosphate + (R)-4'-Phosphopantothenoyl-L-cysteine (R04231, EC 6.3.2.5). Catalysed by phosphopantothenoylcysteine decarboxylase / phosphopantothenate---cysteine ligase: coaBC (BZ17_2550).
(3) (R)-4'-Phosphopantothenoyl-L-cysteine => Pantetheine 4'-phosphate. (R)-4'-Phosphopantothenoyl-L-cysteine <=> Pantetheine 4'-phosphate + CO2 (R03269, EC 4.1.1.36). Catalysed by phosphopantothenoylcysteine decarboxylase / phosphopantothenate---cysteine ligase: coaBC.
(4) Pantetheine 4'-phosphate <=> Dephospho-CoA. ATP + Pantetheine 4'-phosphate <=> Diphosphate + Dephospho-CoA (R03035, EC 2.7.7.3). Catalysed by pantetheine-phosphate adenylyltransferase: coaD (BZ17_2545).
(5) Dephospho-CoA => CoA. ATP + Dephospho-CoA <=> ADP + CoA (R00130, EC 2.7.1.24). Catalysed by dephospho-CoA kinase: coaE (BZ17_1853).

[Further reactions]
* Pantetheine 4'-phosphate <=> Dephospho-CoA. Dephospho-CoA + H2O <=> Pantetheine 4'-phosphate + AMP (R03036, EC 3.6.1.9). Catalysed by nucleoside triphosphate diphosphatase: mazG (BZ17_1803).
* CoA + Apo-[acyl-carrier protein] => Acyl-carrier protein + Adenosine 3',5'-bisphosphate. CoA + Apo-[acyl-carrier protein] <=> Adenosine 3',5'-bisphosphate + Acyl-carrier protein (R01625, EC 2.7.8.7). Catalysed by holo-[acyl-carrier protein] synthase: acpS (BZ17_3745); enterobactin synthetase component D / holo-[acyl-carrier protein] synthase: BZ17_900.
* Acyl-carrier protein => Pantetheine 4'-phosphate + Apo-[acyl-carrier protein]. Acyl-carrier protein + H2O <=> Pantetheine 4'-phosphate + Apo-[acyl-carrier protein] (R01623, EC 3.1.4.14). Catalysed by acyl carrier protein phosphodiesterase: BZ17_1620.
* Pyruvate => (S)-2-Acetolactate. (S)-2-Acetolactate + CO2 <=> 2 Pyruvate (R00226, EC 2.2.1.6). Catalysed by acetolactate synthase I/II/III large subunit: ilvB (BZ17_1880), ilvB (BZ17_244), ilvB (BZ17_2456); acetolactate synthase I/III small subunit: ilvN (BZ17_1879), ilvN (BZ17_243); acetolactate synthase II small subunit: ilvM (BZ17_2455).
* (S)-2-Acetolactate => (R)-2,3-Dihydroxy-3-methylbutanoate. (R)-2,3-Dihydroxy-3-methylbutanoate + NADP+ <=> (S)-2-Acetolactate + NADPH + H+ (R04439, EC 1.1.1.86). Catalysed by ketol-acid reductoisomerase: ilvC (BZ17_2445).
* (R)-2,3-Dihydroxy-3-methylbutanoate => 3-Methyl-2-oxobutanoic acid. (R)-2,3-Dihydroxy-3-methylbutanoate <=> 3-Methyl-2-oxobutanoic acid + H2O (R04441, EC 4.2.1.9). Catalysed by dihydroxy-acid dehydratase: ilvD (BZ17_2453).
* Pantetheine => Pantetheine 4'-phosphate. ATP + Pantetheine <=> ADP + Pantetheine 4'-phosphate (R02971, EC 2.7.1.33). Catalysed by type I pantothenate kinase: coaA.
* N-((R)-Pantothenoyl)-L-cysteine => (R)-4'-Phosphopantothenoyl-L-cysteine. ATP + N-((R)-Pantothenoyl)-L-cysteine <=> ADP + (R)-4'-Phosphopantothenoyl-L-cysteine (R04391, EC 2.7.1.33). Catalysed by type I pantothenate kinase: coaA.

[Modules complete in this genome]
* Valine/isoleucine biosynthesis, pyruvate => valine / 2-oxobutanoate => isoleucine (M00019)
* Pantothenate biosynthesis, valine/L-aspartate => pantothenate (M00119)
* Coenzyme A biosynthesis, pantothenate => CoA (M00120)
